Cell Envelope Biosynthesis in an organism or community that the file does not name
Subsystem of bin18.mdl (vicru93/Community-scale-metabolic-modelling-in-AD), a genome-scale metabolic model of an organism or community that the file does not name. It holds 7 reactions and 5 genes.
The model file names no subsystems; reactions are grouped by the subsystem or pathway that their identifiers have in BiGG, VMH, KEGG or MetaCyc, so a group may be only a fragment of its pathway.

1. acyl-[acyl-carrier-protein] synthetase  (n-C16:1), EC 6.2.1.20
   ATP + ACP + hexadecenoate => PPi + AMP + 2 H+ + Hexadecenoyl-ACP  (cytosol)
   Genes: bin18_SPAdes_re-assembly_contigs.fa_assembly.RAST.CDS.393 and bin18_SPAdes_re-assembly_contigs.fa_assembly.RAST.CDS.393_mRNA

2. 3-hydroxyacyl-[acyl-carrier-protein] dehydratase (n-C12:1), EC 4.2.1.61
   (R)-3-hydroxy-cis-dodec-5-enoyl-[acyl-carrier protein] <=> H2O + trans-3-cis-5-dodecenoyl-[acyl-carrier protein]  (cytosol)
   Genes: bin18_SPAdes_re-assembly_contigs.fa_assembly.RAST.CDS.382 and bin18_SPAdes_re-assembly_contigs.fa_assembly.RAST.CDS.382_mRNA

3. laurate-[acyl-carrier-protein] ligase, EC 6.2.1.20
   ATP + ddca + ACP => PPi + AMP + H+ + Dodecanoyl-ACP  (cytosol)
   Genes: bin18_SPAdes_re-assembly_contigs.fa_assembly.RAST.CDS.393 and bin18_SPAdes_re-assembly_contigs.fa_assembly.RAST.CDS.393_mRNA

4. 3-hydroxyacyl-[acyl-carrier-protein] dehydratase (n-C18:0), EC 4.2.1.61
   R-3-Hydroxyoctadecanoyl-acyl-carrierprotein- <=> H2O + trans-octadec-2-enoyl-[acyl-carrier protein]  (cytosol)
   Genes: bin18_SPAdes_re-assembly_contigs.fa_assembly.RAST.CDS.382 and bin18_SPAdes_re-assembly_contigs.fa_assembly.RAST.CDS.382_mRNA

5. enoyl-[acyl-carrier-protein] reductase (NADH) (n-C18:0), EC 1.3.1.9
   NADH + H+ + trans-octadec-2-enoyl-[acyl-carrier protein] <=> NAD + Octadecanoyl-ACP  (cytosol)
   Genes: bin18_SPAdes_re-assembly_contigs.fa_assembly.RAST.CDS.387

6. acyl-[acyl-carrier-protein] synthetase  (n-C14:1), EC 6.2.1.20
   ATP + ACP + tetradecenoate => PPi + AMP + 2 H+ + Tetradecenoyl-ACP  (cytosol)
   Genes: bin18_SPAdes_re-assembly_contigs.fa_assembly.RAST.CDS.393 and bin18_SPAdes_re-assembly_contigs.fa_assembly.RAST.CDS.393_mRNA

7. 3-hydroxyacyl-[acyl-carrier-protein] dehydratase (n-C14:1), EC 4.2.1.61
   (R)-3-hydroxy-cis-myristol-7-eoyl-[acyl-carrier protein] <=> H2O + trans-3-cis-7-myristoleoyl-[acyl-carrier protein]  (cytosol)
   Genes: bin18_SPAdes_re-assembly_contigs.fa_assembly.RAST.CDS.382 and bin18_SPAdes_re-assembly_contigs.fa_assembly.RAST.CDS.382_mRNA

Genes: bin18_SPAdes_re-assembly_contigs.fa_assembly.RAST.CDS.393, bin18_SPAdes_re-assembly_contigs.fa_assembly.RAST.CDS.393_mRNA, bin18_SPAdes_re-assembly_contigs.fa_assembly.RAST.CDS.382, bin18_SPAdes_re-assembly_contigs.fa_assembly.RAST.CDS.382_mRNA, bin18_SPAdes_re-assembly_contigs.fa_assembly.RAST.CDS.387